# Nucleotide metabolism - Acinetobacter larvae
KEGG pathway ala01232
Organism: Acinetobacter larvae (Prokaryotes > Bacteria > other Gammaproteobacteria > Acinetobacter)
Genes are placed on KEGG's reference pathway by orthology. The organism may not use every step.
Class: Pathway map

Deoxyribonucleotide biosynthesis, ADP/GDP/CDP/UDP => dATP/dGTP/dCTP/dUTP (module M00053, complete in this genome)
1) ADP => dADP. dADP + Thioredoxin disulfide + H2O <=> Thioredoxin + ADP (R02017, EC 1.17.4.1). Catalysed by ribonucleoside-diphosphate reductase alpha chain: BFG52_12610; ribonucleoside-diphosphate reductase beta chain: BFG52_12615.
2) dADP <=> dATP. ATP + dADP <=> ADP + dATP (R01137, EC 2.7.4.6). Catalysed by nucleoside-diphosphate kinase: BFG52_13705.
3) New starting compound: GDP => dGDP. dGDP + Thioredoxin disulfide + H2O <=> GDP + Thioredoxin (R02019, EC 1.17.4.1). Catalysed by ribonucleoside-diphosphate reductase alpha chain: BFG52_12610; ribonucleoside-diphosphate reductase beta chain: BFG52_12615.
4) dGDP <=> dGTP. ATP + dGDP <=> ADP + dGTP (R01857, EC 2.7.4.6). Catalysed by nucleoside-diphosphate kinase: BFG52_13705.
5) New starting compound: CDP => dCDP. dCDP + Thioredoxin disulfide + H2O <=> Thioredoxin + CDP (R02024, EC 1.17.4.1). Catalysed by ribonucleoside-diphosphate reductase alpha chain: BFG52_12610; ribonucleoside-diphosphate reductase beta chain: BFG52_12615.
6) dCDP <=> dCTP. ATP + dCDP <=> ADP + dCTP (R02326, EC 2.7.4.6). Catalysed by nucleoside-diphosphate kinase: BFG52_13705.
7) New starting compound: UDP <=> dUDP. dUDP + Thioredoxin disulfide + H2O <=> Thioredoxin + UDP (R02018, EC 1.17.4.1). Catalysed by ribonucleoside-diphosphate reductase alpha chain: BFG52_12610; ribonucleoside-diphosphate reductase beta chain: BFG52_12615.
8) dUDP <=> dUTP. ATP + dUDP <=> ADP + dUTP (R02331, EC 2.7.4.6). Catalysed by nucleoside-diphosphate kinase: BFG52_13705.

Pyrimidine deoxyribonucleotide biosynthesis, UDP => dTTP (module M00938, complete in this genome)
1) UDP <=> dUDP. Reaction R02018 (BFG52_12610, BFG52_12615), as in step 7 of module M00053.
2) dUDP <=> dUTP. Reaction R02331 (BFG52_13705), as in step 8 of module M00053.
3) dUTP => dUMP. dUTP + H2O <=> dUMP + Diphosphate (R02100, EC 3.6.1.23). Catalysed by dUTP diphosphatase: BFG52_12595.
4) dUMP => dTMP. dUMP + 5,10-Methylenetetrahydrofolate <=> Dihydrofolate + dTMP (R02101, EC 2.1.1.45). Catalysed by thymidylate synthase: BFG52_14375.
5) dTMP => dTDP. ATP + dTMP <=> ADP + dTDP (R02094, EC 2.7.4.9). Catalysed by dTMP kinase: BFG52_04490.
6) dTDP <=> dTTP. ATP + dTDP <=> ADP + dTTP (R02093, EC 2.7.4.6). Catalysed by nucleoside-diphosphate kinase: BFG52_13705.

Guanine ribonucleotide biosynthesis, IMP => GDP,GTP (module M00050, complete in this genome)
1) IMP => Xanthosine 5'-phosphate. IMP + NAD+ + H2O <=> Xanthosine 5'-phosphate + NADH + H+ (R01130, EC 1.1.1.205). Catalysed by IMP dehydrogenase: BFG52_15695.
2) Xanthosine 5'-phosphate => GMP. ATP + Xanthosine 5'-phosphate + Ammonia <=> AMP + Diphosphate + GMP (R01230, EC 6.3.5.2). Catalysed by GMP synthase (glutamine-hydrolysing): BFG52_02385, BFG52_10520, BFG52_16300. Alternatively: ATP + Xanthosine 5'-phosphate + L-Glutamine + H2O <=> AMP + Diphosphate + GMP + L-Glutamate (R01231, EC 6.3.5.2). Catalysed by GMP synthase (glutamine-hydrolysing): BFG52_02385, BFG52_10520, BFG52_16300.
3) GMP <=> GDP. ATP + GMP <=> ADP + GDP (R00332, EC 2.7.4.8). Catalysed by guanylate kinase: BFG52_14630.
4) GDP <=> GTP. ATP + GDP <=> ADP + GTP (R00330, EC 2.7.4.6). Catalysed by nucleoside-diphosphate kinase: BFG52_13705.

Pyrimidine ribonucleotide biosynthesis, UMP => UDP/UTP,CDP/CTP (module M00052, complete in this genome)
1) UMP <=> UDP. ATP + UMP <=> ADP + UDP (R00158, EC 2.7.4.22). Catalysed by uridylate kinase: BFG52_10030.
2) UDP <=> UTP. ATP + UDP <=> ADP + UTP (R00156, EC 2.7.4.6). Catalysed by nucleoside-diphosphate kinase: BFG52_13705.
3) UTP => CTP. ATP + UTP + Ammonia <=> ADP + Orthophosphate + CTP (R00571, EC 6.3.4.2). Catalysed by CTP synthase: BFG52_06955. Alternatively: ATP + UTP + L-Glutamine + H2O <=> ADP + Orthophosphate + CTP + L-Glutamate (R00573, EC 6.3.4.2). Catalysed by CTP synthase: BFG52_06955.
4) CTP <=> CDP. ATP + CDP <=> ADP + CTP (R00570, EC 2.7.4.6). Catalysed by nucleoside-diphosphate kinase: BFG52_13705.

Adenine ribonucleotide biosynthesis, IMP => ADP,ATP (module M00049, complete in this genome)
1) IMP => N6-(1,2-Dicarboxyethyl)-AMP. GTP + IMP + L-Aspartate <=> GDP + Orthophosphate + N6-(1,2-Dicarboxyethyl)-AMP (R01135, EC 6.3.4.4). Catalysed by adenylosuccinate synthase: BFG52_12040.
2) N6-(1,2-Dicarboxyethyl)-AMP => AMP. N6-(1,2-Dicarboxyethyl)-AMP <=> Fumarate + AMP (R01083, EC 4.3.2.2). Catalysed by adenylosuccinate lyase: BFG52_11890.
3) AMP <=> ADP. ATP + AMP <=> 2 ADP (R00127, EC 2.7.4.3). Catalysed by adenylate kinase: BFG52_05185.
4) ADP <=> ATP. ATP + NDP <=> ADP + Nucleoside triphosphate (R00331, EC 2.7.4.6). Catalysed by nucleoside-diphosphate kinase: BFG52_13705.

Adenine ribonucleotide degradation, AMP => Urate (module M00958, partly present)
1) AMP => IMP. Reaction R00181. No gene is listed for this step.
2) IMP => Inosine. IMP + H2O <=> Inosine + Orthophosphate (R01126, EC 3.1.3.5, 3.1.3.-). Catalysed by 5'-nucleotidase / UDP-sugar diphosphatase: BFG52_05365; GMP/IMP 5'-nucleotidase: BFG52_10225.
3) From the substrate of step 1: AMP => Adenosine. AMP + H2O <=> Adenosine + Orthophosphate (R00183, EC 3.1.3.5). Catalysed by 5'-nucleotidase / UDP-sugar diphosphatase: BFG52_05365.
4) Adenosine => Inosine. Adenosine + H2O <=> Inosine + Ammonia (R01560, EC 3.5.4.4). Catalysed by purine-nucleoside/S-methyl-5'-thioadenosine phosphorylase / adenosine deaminase: BFG52_05050.
5) Inosine <=> Hypoxanthine. Inosine + Orthophosphate <=> Hypoxanthine + alpha-D-Ribose 1-phosphate (R01863, EC 2.4.2.1). Catalysed by purine-nucleoside/S-methyl-5'-thioadenosine phosphorylase / adenosine deaminase: BFG52_05050; purine/pyrimidine-nucleoside phosphorylase: BFG52_00980.
6) Hypoxanthine => Xanthine. Reaction R01768 or R01769. No gene is listed for this step.
7) Xanthine => Urate. Reaction R02103 or R02107. No gene is listed for this step.

Guanine ribonucleotide degradation, GMP => Urate (module M00959, partly present)
1) GMP => Guanosine. GMP + H2O <=> Guanosine + Orthophosphate (R01227, EC 3.1.3.5, 3.1.3.-). Catalysed by 5'-nucleotidase / UDP-sugar diphosphatase: BFG52_05365; GMP/IMP 5'-nucleotidase: BFG52_10225.
2) Guanosine <=> Guanine. Guanosine + Orthophosphate <=> Guanine + alpha-D-Ribose 1-phosphate (R02147, EC 2.4.2.1). Catalysed by purine-nucleoside/S-methyl-5'-thioadenosine phosphorylase / adenosine deaminase: BFG52_05050; purine/pyrimidine-nucleoside phosphorylase: BFG52_00980.
3) Guanine => Xanthine. Guanine + H2O <=> Xanthine + Ammonia (R01676, EC 3.5.4.3). Catalysed by guanine deaminase: BFG52_16455.
4) Xanthine => Urate. Reaction R02103 or R02107. No gene is listed for this step.

Further reactions
Adenine => Hypoxanthine. Adenine + H2O <=> Hypoxanthine + Ammonia (R01244, EC 3.5.4.2). Catalysed by adenine deaminase: BFG52_11520.
Hypoxanthine => IMP. IMP + Diphosphate <=> Hypoxanthine + 5-Phospho-alpha-D-ribose 1-diphosphate (R01132, EC 2.4.2.8). Catalysed by hypoxanthine phosphoribosyltransferase: BFG52_16450.
dGTP => Deoxyguanosine. dGTP + H2O <=> Deoxyguanosine + Triphosphate (R01856, EC 3.1.5.1). Catalysed by dGTPase: BFG52_04380.
dGMP => Deoxyguanosine. dGMP + H2O <=> Deoxyguanosine + Orthophosphate (R01968, EC 3.1.3.5). Catalysed by 5'-nucleotidase / UDP-sugar diphosphatase: BFG52_05365.
Guanine => GMP. GMP + Diphosphate <=> Guanine + 5-Phospho-alpha-D-ribose 1-diphosphate (R01229, EC 2.4.2.22, 2.4.2.8). Catalysed by hypoxanthine phosphoribosyltransferase: BFG52_16450; xanthine phosphoribosyltransferase: BFG52_14255.
dGMP <=> dGDP. ATP + dGMP <=> ADP + dGDP (R02090, EC 2.7.4.8). Catalysed by guanylate kinase: BFG52_14630.
Uracil => UMP. UMP + Diphosphate <=> Uracil + 5-Phospho-alpha-D-ribose 1-diphosphate (R00966, EC 2.4.2.9). Catalysed by uracil phosphoribosyltransferase: BFG52_02750.
UMP => Uridine. UMP + H2O <=> Uridine + Orthophosphate (R00963, EC 3.1.3.5). Catalysed by 5'-nucleotidase / UDP-sugar diphosphatase: BFG52_05365.
Uridine <=> Uracil. Uridine + Orthophosphate <=> Uracil + alpha-D-Ribose 1-phosphate (R01876, EC 2.4.2.2). Catalysed by purine/pyrimidine-nucleoside phosphorylase: BFG52_00980.
CMP => Cytidine. CMP + H2O <=> Cytidine + Orthophosphate (R00511, EC 3.1.3.5). Catalysed by 5'-nucleotidase / UDP-sugar diphosphatase: BFG52_05365.
CMP <=> CDP. ATP + CMP <=> ADP + CDP (R00512, EC 2.7.4.25). Catalysed by CMP/dCMP kinase: BFG52_06150.
Cytidine <=> Cytosine. Cytidine + Orthophosphate <=> Cytosine + alpha-D-Ribose 1-phosphate (R02296, EC 2.4.2.2). Catalysed by purine/pyrimidine-nucleoside phosphorylase: BFG52_00980.
dUMP => dUDP. ATP + dUMP <=> ADP + dUDP (R02098, EC 2.7.4.9). Catalysed by dTMP kinase: BFG52_04490.
dUMP => Deoxyuridine. dUMP + H2O <=> Deoxyuridine + Orthophosphate (R02102, EC 3.1.3.5). Catalysed by 5'-nucleotidase / UDP-sugar diphosphatase: BFG52_05365.
dCMP => Deoxycytidine. dCMP + H2O <=> Deoxycytidine + Orthophosphate (R01664, EC 3.1.3.5). Catalysed by 5'-nucleotidase / UDP-sugar diphosphatase: BFG52_05365.
dCMP <=> dCDP. ATP + dCMP <=> ADP + dCDP (R01665, EC 2.7.4.25). Catalysed by CMP/dCMP kinase: BFG52_06150.
dCTP => dUTP. dCTP + H2O <=> dUTP + Ammonia (R02325, EC 3.5.4.13). Catalysed by dCTP deaminase: BFG52_02845.
dTMP => Thymidine. dTMP + H2O <=> Thymidine + Orthophosphate (R01569, EC 3.1.3.5). Catalysed by 5'-nucleotidase / UDP-sugar diphosphatase: BFG52_05365.
Thymidine <=> Thymine. Thymidine + Orthophosphate <=> Thymine + 2-Deoxy-D-ribose 1-phosphate (R01570, EC 2.4.2.2). Catalysed by purine/pyrimidine-nucleoside phosphorylase: BFG52_00980.
dTTP => dTMP. dTTP + H2O <=> dTMP + Diphosphate (R11323, EC 3.6.1.9, 3.6.1.-). Catalysed by nucleoside triphosphate diphosphatase: BFG52_12975; nucleoside triphosphate pyrophosphatase: BFG52_04010.
Adenosine <=> Adenine. Adenosine + Orthophosphate <=> Adenine + alpha-D-Ribose 1-phosphate (R01561, EC 2.4.2.1). Catalysed by purine-nucleoside/S-methyl-5'-thioadenosine phosphorylase / adenosine deaminase: BFG52_05050; purine/pyrimidine-nucleoside phosphorylase: BFG52_00980.
Xanthine => Xanthosine 5'-phosphate. Xanthosine 5'-phosphate + Diphosphate <=> Xanthine + 5-Phospho-alpha-D-ribose 1-diphosphate (R02142, EC 2.4.2.22, 2.4.2.8). Catalysed by hypoxanthine phosphoribosyltransferase: BFG52_16450; xanthine phosphoribosyltransferase: BFG52_14255.
Xanthosine 5'-phosphate => Xanthosine. Xanthosine 5'-phosphate + H2O <=> Xanthosine + Orthophosphate (R02719, EC 3.1.3.5). Catalysed by 5'-nucleotidase / UDP-sugar diphosphatase: BFG52_05365.
Xanthosine <=> Xanthine. Xanthosine + Orthophosphate <=> Xanthine + alpha-D-Ribose 1-phosphate (R02297, EC 2.4.2.1). Catalysed by purine/pyrimidine-nucleoside phosphorylase: BFG52_00980.
ATP => AMP. ATP + H2O <=> AMP + Diphosphate (R00087, EC 3.6.1.9). Catalysed by nucleoside triphosphate diphosphatase: BFG52_12975.
GTP => GMP. GTP + H2O <=> GMP + Diphosphate (R00426, EC 3.6.1.9). Catalysed by nucleoside triphosphate diphosphatase: BFG52_12975.
UTP => UMP. UTP + H2O <=> UMP + Diphosphate (R00662, EC 3.6.1.9, 3.6.1.-). Catalysed by nucleoside triphosphate diphosphatase: BFG52_12975; nucleoside triphosphate pyrophosphatase: BFG52_04010.
CTP => CMP. CTP + H2O <=> CMP + Diphosphate (R00515, EC 3.6.1.9, 3.6.1.-). Catalysed by nucleoside triphosphate diphosphatase: BFG52_12975; nucleoside triphosphate pyrophosphatase: BFG52_04010.
XTP => Xanthosine 5'-phosphate. XTP + H2O <=> Xanthosine 5'-phosphate + Diphosphate (R02720, EC 3.6.1.66). Catalysed by XTP/dITP diphosphohydrolase: BFG52_14340.
dIDP <=> dITP. ATP + dIDP <=> ADP + dITP (R03530, EC 2.7.4.6). Catalysed by nucleoside-diphosphate kinase: BFG52_13705.
dITP => 2'-Deoxyinosine 5'-phosphate. dITP + H2O <=> 2'-Deoxyinosine 5'-phosphate + Diphosphate (R03531, EC 3.6.1.66). Catalysed by XTP/dITP diphosphohydrolase: BFG52_14340.
2'-Deoxyinosine 5'-phosphate => Deoxyinosine. 2'-Deoxyinosine 5'-phosphate + H2O <=> Deoxyinosine + Orthophosphate (R12958, EC 3.1.3.5). Catalysed by 5'-nucleotidase / UDP-sugar diphosphatase: BFG52_05365.
IDP <=> ITP. ATP + IDP <=> ADP + ITP (R00722, EC 2.7.4.6). Catalysed by nucleoside-diphosphate kinase: BFG52_13705.
dAMP <=> dADP. ATP + dAMP <=> ADP + dADP (R01547, EC 2.7.4.3). Catalysed by adenylate kinase: BFG52_05185.
dAMP => Deoxyadenosine. dAMP + H2O <=> Deoxyadenosine + Orthophosphate (R02088, EC 3.1.3.5). Catalysed by 5'-nucleotidase / UDP-sugar diphosphatase: BFG52_05365.

Modules complete in this genome
Adenine ribonucleotide biosynthesis, IMP => ADP,ATP (M00049)
Guanine ribonucleotide biosynthesis, IMP => GDP,GTP (M00050)
Pyrimidine ribonucleotide biosynthesis, UMP => UDP/UTP,CDP/CTP (M00052)
Deoxyribonucleotide biosynthesis, ADP/GDP/CDP/UDP => dATP/dGTP/dCTP/dUTP (M00053)
Pyrimidine deoxyribonucleotide biosynthesis, UDP => dTTP (M00938)
